filtered-Reactions.tbl (DriesClose/Validation-PaRMMoSaHN): guanosine deoxyribonucleotides de novo biosynthesis II
Organism: an organism or community that the file does not name
21 reactions and 3 genes.

- ATP + 2'-Deoxy-5-hydroxymethylcytidine-5'-diphosphate <=> ADP + 2'-Deoxy-5-hydroxymethylcytidine-5'-triphosphate in the cytosol. ATP:2'-deoxy-5-hydroxymethylcytidine-5'-diphosphate phosphotransferase (EC 2.7.4.6), encoded by BPNJPA_00845.
- ATP + UDP <=> ADP + UTP in the cytosol. ATP:UDP phosphotransferase (EC 2.7.4.6), encoded by BPNJPA_00845.
- H+ + Formate + UTP => CO2 + H2O + dUTP in the cytosol. Anaerobic Uridine desoxribonucleotide-triphosphate reductase (EC 1.1.98.6), encoded by BPNJPA_09280.
- ATP + dUDP <=> ADP + dUTP in the cytosol. ATP:dUDP phosphotransferase (EC 2.7.4.6), encoded by BPNJPA_00845.
- ATP + GDP <=> ADP + GTP in the cytosol. ATP:GDP phosphotransferase (EC 2.7.4.6), encoded by BPNJPA_00845.
- ATP + NDP <=> ADP + NTP in the cytosol. ATP:nucleoside-diphosphate phosphotransferase (EC 2.7.4.6), encoded by BPNJPA_00845.
- ATP + CDP <=> ADP + CTP in the cytosol. ATP:CDP phosphotransferase (EC 2.7.4.6), encoded by BPNJPA_00845.
- H+ + Formate + CTP => CO2 + H2O + dCTP in the cytosol. Anaerobic Cytosine desoxribonucleotide-triphosphate reductase (EC 1.1.98.6), encoded by BPNJPA_09280.
- ATP + dCDP <=> ADP + dCTP in the cytosol. ATP:dCDP phosphotransferase (EC 2.7.4.6), encoded by BPNJPA_00845.
- ATP + IDP <=> ADP + ITP in the cytosol. ATP:IDP phosphotransferase (EC 2.7.4.6), encoded by BPNJPA_00845.
- ATP + dTDP <=> ADP + TTP in the cytosol. ATP:dTDP phosphotransferase (EC 2.7.4.6), encoded by BPNJPA_00845.
- ATP + dIDP <=> ADP + dITP in the cytosol. ATP:dIDP phosphotransferase (EC 2.7.4.6), encoded by BPNJPA_00845.
- H+ + ATP + Formate => CO2 + H2O + dATP in the cytosol. Anaerobic Adenosine desoxribonucleotide-triphosphate reductase (EC 1.1.98.6), encoded by BPNJPA_09280.
- ATP + dADP <=> ADP + dATP in the cytosol. ATP:dADP phosphotransferase (EC 2.7.4.6), encoded by BPNJPA_00845.
- H+ + Formate + GTP => CO2 + H2O + dGTP in the cytosol. Anaerobic Guanine desoxribonucleotide-triphosphate reductase (EC 1.1.98.6), encoded by BPNJPA_09280.
- ATP + dGDP <=> ADP + dGTP in the cytosol. ATP:dGDP phosphotransferase (EC 2.7.4.6), encoded by BPNJPA_00845.
- ADP + trdrd => H2O + dADP + trdox in the cytosol. 2'-Deoxyadenosine 5'-diphosphate:oxidized-thioredoxin 2'-oxidoreductase (EC 1.17.4.1), encoded by BPNJPA_00670.
- H2O + trdox + 2'-Deoxyribonucleoside diphosphate <=> trdrd + Ribonucleoside diphosphate in the cytosol. 2'-Deoxyribonucleoside diphosphate:oxidized-thioredoxin 2'-oxidoreductase (EC 1.17.4.1), encoded by BPNJPA_00670.
- GDP + trdrd => H2O + dGDP + trdox in the cytosol. 2'-Deoxyguanosine 5'-diphosphate:oxidized-thioredoxin 2'-oxidoreductase (EC 1.17.4.1), encoded by BPNJPA_00670.
- UDP + trdrd => H2O + dUDP + trdox in the cytosol. 2'-Deoxyuridine 5'-diphosphate:oxidized-thioredoxin 2'-oxidoreductase (EC 1.17.4.1), encoded by BPNJPA_00670.
- CDP + trdrd => H2O + dCDP + trdox in the cytosol. 2'-Deoxycytidine diphosphate:oxidized-thioredoxin 2'-oxidoreductase (EC 1.17.4.1), encoded by BPNJPA_00670.